Amino sugar and nucleotide sugar metabolism in an organism or community that the file does not name
Subsystem of PC9.15_draft (dr-richard-barker/Myco_tissue_RNAseq), a genome-scale metabolic model of an organism or community that the file does not name. It holds 13 reactions and 20 genes.
The model file names no subsystems; reactions are grouped by the subsystem or pathway that their identifiers have in BiGG, VMH, KEGG or MetaCyc, so a group may be only a fragment of its pathway.

1. chitobiose N-acetylglucosaminohydrolase (rxn00016), EC 3.2.1.52
   Chitobiose + H2O <-> 2 N-Acetyl-D-glucosamine  (cytosol)
   Genes: KAJ8690263.1 or KAJ8690264.1 or KAJ8691872.1

2. NADH:ferricytochrome-b5 oxidoreductase (rxn05772), EC 1.6.2.2
   2 Ferricytochrome b5 + NADH + H+ -> 2 Ferrocytochrome b5 + NAD  (cytosol)
   Genes: KAJ8692581.1 or KAJ8701923.1

3. [1,4-(N-Acetyl-beta-D-glucosaminyl)]n glycanohydrolase (rxn05941), EC 2.7.1.59, 3.2.1.14, 4.1.3.3
   H2O -> N-Acetyl-D-glucosamine  (cytosol)
   Genes: KAJ8689868.1 or KAJ8690497.1 or KAJ8692751.1 or KAJ8696895.1 or KAJ8702976.1 or KAJ8702977.1 or KAJ8702978.1

4. alpha-L-Arabinan arabinofuranohydrolase (rxn06036), EC 3.2.1.55
   H2O -> L-Arabinose  (cytosol)
   Genes: KAJ8689218.1 or KAJ8693022.1 or KAJ8693023.1 or KAJ8695564.1 or KAJ8696604.1 or KAJ8699730.1

5. ATP:L-arabinose 1-phosphotransferase (rxn01287), EC 2.7.1.46
   L-Arabinose + ATP <-> beta-L-Arabinose 1-phosphate + ADP + H+  (cytosol)
   Genes: KAJ8692558.1 or KAJ8692559.1

6. ATP:L-arabinose 1-phosphotransferase (rxn15234), EC 2.7.1.46
   beta-L-Arabinose + ATP <-> ADP + H+ + beta-L-Arabinose 1-phosphate  (cytosol)
   Genes: KAJ8692558.1 or KAJ8692559.1

7. ATP:L-arabinose 1-phosphotransferase (rxn15235), EC 2.7.1.46
   alpha-L-Arabinose + ATP <-> ADP + H+ + beta-L-Arabinose 1-phosphate  (cytosol)
   Genes: KAJ8692558.1 or KAJ8692559.1

8. beta-D-glucosaminide glucosaminohydrolase (rxn06063), EC 2.7.1.59, 3.2.1.14, 3.2.1.165
   H2O -> GLUM  (cytosol)
   Genes: KAJ8689868.1 or KAJ8690497.1 or KAJ8692751.1 or KAJ8696895.1 or KAJ8702976.1 or KAJ8702977.1 or KAJ8702978.1

9. [1,4-(N-Acetyl-beta-D-glucosaminyl)]n glycanohydrolase (rxn06152), EC 3.2.1.14
   H2O -> N-Acetyl-D-glucosaminide  (cytosol)
   Genes: KAJ8689868.1 or KAJ8690497.1 or KAJ8692751.1 or KAJ8696895.1 or KAJ8702976.1 or KAJ8702977.1 or KAJ8702978.1

10. chitobiose N-acetylglucosaminohydrolase (rxn15005), EC 3.2.1.52
   H2O + Chitobiose <-> 2 N-Acetyl-beta-D-glucosamine  (cytosol)
   Genes: KAJ8690263.1 or KAJ8690264.1 or KAJ8691872.1

11. [1,4-(N-Acetyl-beta-D-glucosaminyl)]n glycanohydrolase (rxn15160), EC 3.2.1.14
   H2O -> N-Acetyl-beta-D-glucosamine  (cytosol)
   Genes: KAJ8689868.1 or KAJ8690497.1 or KAJ8692751.1 or KAJ8696895.1 or KAJ8702976.1 or KAJ8702977.1 or KAJ8702978.1

12. alpha-L-arabinan arabinofuranohydrolase (rxn15246), EC 3.2.1.55
   H2O -> beta-L-Arabinose  (cytosol)
   Genes: KAJ8689218.1 or KAJ8693022.1 or KAJ8693023.1 or KAJ8695564.1 or KAJ8696604.1 or KAJ8699730.1

13. alpha-L-arabinan arabinofuranohydrolase (rxn15247), EC 3.2.1.55
   H2O -> alpha-L-Arabinose  (cytosol)
   Genes: KAJ8689218.1 or KAJ8693022.1 or KAJ8693023.1 or KAJ8695564.1 or KAJ8696604.1 or KAJ8699730.1